Cardiolipin Biosynthesis CL(i-12:0/13:0/18:2(9Z,11Z)/a-21:0) (SMP0669583)

Organism: Rattus norvegicus
Category: Metabolite Pathway / Metabolic
Propagated by homology from SMP0227991

Summary
Cardiolipin (CL) is an important component of the inner mitochondrial membrane where it constitutes about 20% of the total lipid composition. It is essential for the optimal function of numerous enzymes that are involved in mitochondrial energy metabolism (Wikipedia). Cardiolipin biosynthesis occurs mainly in the mitochondria, but there also exists an alternative synthesis route for CDP-diacylglycerol that takes place in the endoplasmic reticulum. This second route may supplement this pathway. All membrane-localized enzymes are coloured dark green in the image. First, dihydroxyacetone phosphate (or glycerone phosphate) from glycolysis is used by the cytosolic enzyme glycerol-3-phosphate dehydrogenase [NAD(+)] to synthesize sn-glycerol 3-phosphate. Second, the mitochondrial outer membrane enzyme glycerol-3-phosphate acyltransferase esterifies an acyl-group to the sn-1 position of sn-glycerol 3-phosphate to form 1-acyl-sn-glycerol 3-phosphate (lysophosphatidic acid or LPA). Third, the enzyme 1-acyl-sn-glycerol-3-phosphate acyltransferase converts LPA into phosphatidic acid (PA or 1,2-diacyl-sn-glycerol 3-phosphate) by esterifying an acyl-group to the sn-2 position of the glycerol backbone. PA is then transferred to the inner mitochondrial membrane to continue cardiolipin synthesis. Fourth, magnesium-dependent phosphatidate cytidylyltransferase catalyzes the conversion of PA into CDP-diacylglycerol. Fifth, CDP-diacylglycerol--glycerol-3-phosphate 3-phosphatidyltransferase synthesizes phosphatidylglycerophosphate (PGP). Sixth, phosphatidylglycerophosphatase and protein-tyrosine phosphatase dephosphorylates PGP to form phosphatidylglycerol (PG). Last, cardiolipin synthase catalyzes the synthesis of cardiolipin by transferring a phosphatidyl group from a second CDP-diacylglycerol to PG. It requires a divalent metal cation cofactor.

References
PMID 15057822, PMID 22673903, PMID 15489334, PMID 15632090